Path2Models BMID000000142243: Dioxin degradation
Organism: Desulfitobacterium dichloroeliminans (strain LMG P-21439 / DCA1)
1 reaction and 2 genes.
The model assigns no subsystems; reactions are grouped by the KEGG pathway of their KEGG reaction, so a group may be only a fragment of its pathway. Arrows are two-way because the pipeline did not curate directions.

reaction | equation | compartment | EC | gene rule | PMID
MNXR59574_i: R03966 | (3E)-2-oxohex-3-enedioate ⇌ (3E)-2-oxohex-3-enedioate | intracellular | 5.3.2.-, 5.3.2.6 | Desdi_1053 or Desdi_2130 | -